Inositol phosphate metabolism in Acinetobacter baumannii ABNIH11
Subsystem of AGORA2 Acinetobacter baumannii ABNIH11, a genome-scale metabolic model of Acinetobacter baumannii ABNIH11, version 2.01. It holds 3 reactions and 1 gene.

reaction | equation | compartment | EC | gene rule | PMID
MI1PP: Myo-Inositol 1-Phosphatase | H2O + 1D-myo-inositol 1-phosphate(2-) → myo-inositol + phosphate | cytosol | 3.1.3.25 | ABNIH11_RS38490 | -
MI3PP: Myo-Inositol 3-Phosphatase | H2O + 1D-myo-inositol 3-phosphate(2-) → myo-inositol + phosphate | cytosol | 3.1.3.25 | ABNIH11_RS38490 | -
MI4PP: Myo-Inositol 4-Phosphatase | H2O + 1D-myo-inositol 4-phosphate(2-) → myo-inositol + phosphate | cytosol | 3.1.3.25 | ABNIH11_RS38490 | -